AGORA2 Staphylococcus aureus M0562: Phenylalanine metabolism
Organism: Staphylococcus aureus M0562
11 reactions and 11 genes.

- D-Erythrose 4-phosphate + H2O + Phosphoenolpyruvate -> 2-Dehydro-3-deoxy-D-arabino-heptonate 7-phosphate + phosphate in the cytosol. 3-deoxy-D-arabino-heptulosonate 7-phosphate synthetase (EC 4.1.2.15), encoded by UII_RS12210 and unknown genes.
- 2-Dehydro-3-deoxy-D-arabino-heptonate 7-phosphate -> 3-Dehydroquinate + phosphate in the cytosol. 3-dehydroquinate synthase (EC 4.2.3.4), encoded by UII_RS10900.
- 3-Dehydroquinate -> 3-Dehydroshikimate + H2O in the cytosol. 3-dehydroquinate dehydratase, irreversible (EC 4.2.1.10), encoded by UII_RS07660.
- 3-Dehydroshikimate + H+ + NADPH <-> NADP+ + Shikimate in the cytosol. shikimate dehydrogenase (EC 1.1.1.25), encoded by UII_RS11535.
- ATP + Shikimate -> ADP + H+ + Shikimate 5-phosphate in the cytosol. shikimate kinase (EC 2.7.1.71), encoded by 1158535.3.1447_1.peg.
- Phosphoenolpyruvate + Shikimate 5-phosphate <-> 5-O-(1-Carboxyvinyl)-3-phosphoshikimate + phosphate in the cytosol. 3-phosphoshikimate 1-carboxyvinyltransferase (EC 2.5.1.19), encoded by 1158535.3.1371_6.peg.
- 5-O-(1-Carboxyvinyl)-3-phosphoshikimate -> chorismate + phosphate in the cytosol. chorismate synthase (EC 4.2.3.5), encoded by 1158535.3.1373.peg.
- chorismate -> Prephenate in the cytosol. chorismate mutase (EC 5.4.99.5), encoded by 1158535.3.1644_10.peg.
- L-Arogenate + Oxaloacetate <-> L-aspartate + Prephenate in the cytosol. L-arogenate:2-oxoglutarate aminotransferase (EC 2.6.1.57), encoded by 1158535.3.1860_21.peg or 1158535.3.640_17.peg.
- H+ + Prephenate -> CO2 + H2O + keto-phenylpyruvate in the cytosol. prephenate dehydratase (EC 4.2.1.51), encoded by 1158535.3.1839_13.peg.
- 2-Oxoglutarate + L-phenylalanine <-> L-glutamate + keto-phenylpyruvate in the cytosol. Phenylalanine Transaminase (EC 2.6.1.1, 2.6.1.42, 2.6.1.5, 2.6.1.57, 2.6.1.58, 2.6.1.9), encoded by 1158535.3.1860_21.peg or 1158535.3.640_17.peg.